ecoli (jotech/gapseq): 4-hydroxymandelate degradation
Organism: an organism or community that the file does not name
4 reactions and 8 genes.

1. 4-hydroxybenzaldehyde:NAD+ oxidoreductase (rxn00957_c0), EC 1.2.1.28
   H2O + NAD + p-Hydroxybenzaldehyde <=> 2 H+ + NADH + 4-Hydroxybenzoate  (cytosol)
   Genes: NP_414846.1 or NP_415816.1 or NP_415903.4 or NP_415933.1 or NP_415961.1 or NP_417147.1

2. 4-Hydroxybenzaldehyde:NADP+ oxidoreductase (rxn00958_c0), EC 1.2.1.96
   H2O + NADP + p-Hydroxybenzaldehyde <=> 2 H+ + NADPH + 4-Hydroxybenzoate  (cytosol)
   Genes: NP_414846.1 or NP_415816.1 or NP_415903.4 or NP_415933.1 or NP_415961.1 or NP_416042.2 or NP_417147.1 or NP_418045.4

3. 3-hydroxybenzaldehyde:NAD+ oxidoreductase (rxn07482_c0), EC 1.2.1.28
   H2O + NAD + 3-Hydroxybenzaldehyde <=> 2 H+ + NADH + 3-Hydroxybenzoate  (cytosol)
   Genes: NP_414846.1 or NP_415816.1 or NP_415903.4 or NP_415933.1 or NP_415961.1 or NP_417147.1

4. G6PDH1 (rxn10902_c0), EC 1.2.1.67
   NAD + D-glucose-6-phosphate => H+ + NADH + 6-phospho-D-glucono-1-5-lactone  (cytosol)
   Genes: NP_414846.1 or NP_415816.1 or NP_415903.4 or NP_415933.1 or NP_415961.1 or NP_417147.1